Lahtvee2016 - Automatically generated model for S. cerevisiae - osmo400_1 (BioModels MODEL1511100012): NAD biosynthesis
Organism: Saccharomyces cerevisiae
4 reactions.

1. Purine-nucleoside phosphorylase (U103__OLD), EC 2.4.2.1
   adenosine + phosphate ⇌ alpha-D-ribose 1-phosphate + adenine  (cytosol)

2. Purine-nucleoside phosphorylase (U104__OLD), EC 2.4.2.1
   guanosine + phosphate ⇌ alpha-D-ribose 1-phosphate + guanine  (cytosol)

3. NADH kinase POS5, mitochondrial (r0458), EC 2.7.1.86
   ATP + NAD(+) → ADP + NADP(+)  (cytosol)

4. NADP phosphatase (U101__OLD), EC 3.1.2.-
   NADP(+) + H2O → NAD(+) + phosphate  (cytosol)